Biotin metabolism in Helicobacter pylori (strain 52)
Subsystem of Path2Models BMID000000142835, a genome-scale metabolic model of Helicobacter pylori (strain 52). It holds 16 reactions and 10 genes.
The model assigns no subsystems; reactions are grouped by the KEGG pathway of their KEGG reaction, so a group may be only a fragment of its pathway. Arrows are two-way because the pipeline did not curate directions.

- H(+) + AMP + Holo-[carboxylase] <=> biotinyl-5'-AMP + Apo-[carboxylase] in the intracellular. Biotinyl-5'-AMP:apo-[carboxylase] ligase (AMP-forming) (EC 6.3.4.10, 6.3.4.11, 6.3.4.15, 6.3.4.9), encoded by HPKB_1070.
- H(+) + ATP + biotin <=> diphosphate(3-) + biotinyl-5'-AMP in the intracellular. biotin:CoA ligase (AMP-forming) (EC 6.2.1.11, 6.3.4.10, 6.3.4.11, 6.3.4.15, 6.3.4.9), encoded by HPKB_1070.
- 3 H(+) + dethiobiotin(1-) + ADP + phosphate <=> 7,8-diaminononanoate cation + CO(2) + ATP in the intracellular. 7,8-Diaminononanoate:carbon-dioxide cyclo-ligase (EC 6.3.3.3), encoded by HPKB_1294.
- H(+) + L-alanine zwitterion + pimeloyl-CoA(5-) <=> 8-amino-7-oxononanoic acid zwitterion + CoA + CO(2) in the intracellular. 6-Carboxyhexanoyl-CoA:L-alanine C-carboxyhexanoyltransferase (decarboxylating) (EC 2.3.1.47), encoded by HPKB_0745.
- 8-amino-7-oxononanoic acid zwitterion + S-adenosyl-L-methionine <=> 7,8-diaminononanoate cation + S-adenosyl-4-methylthio-2-oxobutanoate in the intracellular. S-Adenosyl-L-methionine:8-amino-7-oxononanoate aminotransferase (EC 2.6.1.62), encoded by HPKB_0945.
- 8-amino-7-oxononanoic acid zwitterion + CO(2) + holo-[acyl-carrier protein] <=> Pimelyl-[acyl-carrier protein] + L-alanine zwitterion in the intracellular. RXN-11484.c (EC 2.3.1.47), encoded by HPKB_0745.
- CO(2) + holo-[acyl-carrier protein] + 3-Ketopimeloyl-[acp] methyl ester <=> carboxyacetyl-[acyl-carrier protein] + Glutaryl-[acp] methyl ester in the intracellular. glutaryl-[acp]-methyl-ester:malonyl-[acyl-carrier protein] C-acyltransferase (decarboxylating) (EC 2.3.1.179, 2.3.1.41), encoded by HPKB_0785.
- H(+) + NADPH + Enoylglutaryl-[acp] methyl ester <=> NADP(+) + Glutaryl-[acp] methyl ester in the intracellular. glutaryl-[acp]-methyl-ester:NADP+ oxidoreductase (EC 1.3.1.10), encoded by HPKB_0203.
- H(+) + NADPH + 3-Ketoglutaryl-[acp] methyl ester <=> NADP(+) + 3-Hydroxyglutaryl-[acp] methyl ester in the intracellular. 3-hydroxyglutaryl-[acp]-methyl-ester:NADP+ oxidoreductase (EC 1.1.1.100), encoded by HPKB_0783.
- H2O + Enoylglutaryl-[acp] methyl ester <=> 3-Hydroxyglutaryl-[acp] methyl ester in the intracellular. 3-hydroxyglutaryl-[acp]-methyl-ester hydro-lyase (EC 4.2.1.59), encoded by HPKB_0032.
- H(+) + NADPH + 3-Ketopimeloyl-[acp] methyl ester <=> NADP(+) + 3-Hydroxypimeloyl-[acp] methyl ester in the intracellular. 3-hydroxypimeloyl-[acp]-methyl-ester:NADP+ oxidoreductase (EC 1.1.1.100), encoded by HPKB_0783.
- H2O + Enoylpimeloyl-[acp] methyl ester <=> 3-Hydroxypimeloyl-[acp] methyl ester in the intracellular. 3-hydroxypimeloyl-[acp]-methyl-ester hydro-lyase (EC 4.2.1.59), encoded by HPKB_0032.
- H(+) + NADPH + Enoylpimeloyl-[acp] methyl ester <=> Pimelyl-[acyl-carrier protein] methyl ester + NADP(+) in the intracellular. pimelyl-[acyl-carrier protein]-methyl-ester:NADP+ oxidoreductase (EC 1.3.1.10), encoded by HPKB_0203.
- H(+) + S-adenosyl-L-homocysteine + Malonyl-[acp] methyl ester <=> S-adenosyl-L-methionine + carboxyacetyl-[acyl-carrier protein] in the intracellular. S-adenosyl-L-methionine:malonyl-CoA O-methyltransferase (EC 2.1.1.197), encoded by HPKB_1189.
- 2 H(+) + dethiobiotin(1-) + 2 S-adenosyl-L-methionine + 2 e(-) + a sulfur acceptor <=> biotin + 2 5'-deoxyadenosine + 2 L-methionine zwitterion in the intracellular. dethiobiotin:sulfur sulfurtransferase (EC 2.8.1.6), encoded by HPKB_1304.
- CO(2) + holo-[acyl-carrier protein] + 3-Ketoglutaryl-[acp] methyl ester <=> carboxyacetyl-[acyl-carrier protein] + Malonyl-[acp] methyl ester in the intracellular. malonyl-[acyl-carrier protein]-methyl-ester:malonyl-[acyl-carrier protein] C-acyltransferase (EC 2.3.1.179, 2.3.1.41), encoded by HPKB_0785.